Model Exported from COBRA Toolbox (emilpaulitz/PCM): MetaCyc:thiazole component of thiamine diphosphate biosynthesis III
Organism: Arabidopsis thaliana
3 reactions and 1 gene.

1. NAD+:glycine ADP-D-ribosyltransferase (dehydroalanine-producing) (R10685), EC 2.4.2.60
   NAD+ + Glycine + H+, proton + [Protein]-L-cysteine -> 3 H2O, water + ADP-5-ethyl-4-methylthiazole-2-carboxylate + Nicotinamide + [Protein]-dehydroalanine  (chloroplast)
   Genes: THI1 [At5g54770]

2. R10711
   H2O, water + ADP-5-ethyl-4-methylthiazole-2-carboxylate <-> Adenosine 5-monophosphate + 2 H+, proton + 2-(2-Carboxy-4-methylthiazol-5-yl)ethyl phosphate  (chloroplast)
   Genes: THI1 [At5g54770]

3. unknown reaction; added to make thiamine phostphate biosynthesis possible (protCysRec_h)
   H+, proton + Hydrosulfide + [Protein]-dehydroalanine -> [Protein]-L-cysteine  (chloroplast)